# Cardiolipin Biosynthesis CL(18:1(9Z)/18:0/20:5(5Z,8Z,11Z,14Z,17Z)/14:0) (SMP0214528)

Organism: Homo sapiens
Category: Metabolite Pathway / Metabolic

## Summary
Cardiolipin (CL) is an important component of the inner mitochondrial membrane where it constitutes about 20% of the total lipid composition. It is essential for the optimal function of numerous enzymes that are involved in mitochondrial energy metabolism (Wikipedia). Cardiolipin biosynthesis occurs mainly in the mitochondria, but there also exists an alternative synthesis route for CDP-diacylglycerol that takes place in the endoplasmic reticulum. This second route may supplement this pathway. All membrane-localized enzymes are coloured dark green in the image. First, dihydroxyacetone phosphate (or glycerone phosphate) from glycolysis is used by the cytosolic enzyme glycerol-3-phosphate dehydrogenase [NAD(+)] to synthesize sn-glycerol 3-phosphate. Second, the mitochondrial outer membrane enzyme glycerol-3-phosphate acyltransferase esterifies an acyl-group to the sn-1 position of sn-glycerol 3-phosphate to form 1-acyl-sn-glycerol 3-phosphate (lysophosphatidic acid or LPA). Third, the enzyme 1-acyl-sn-glycerol-3-phosphate acyltransferase converts LPA into phosphatidic acid (PA or 1,2-diacyl-sn-glycerol 3-phosphate) by esterifying an acyl-group to the sn-2 position of the glycerol backbone. PA is then transferred to the inner mitochondrial membrane to continue cardiolipin synthesis. Fourth, magnesium-dependent phosphatidate cytidylyltransferase catalyzes the conversion of PA into CDP-diacylglycerol. Fifth, CDP-diacylglycerol--glycerol-3-phosphate 3-phosphatidyltransferase synthesizes phosphatidylglycerophosphate (PGP). Sixth, phosphatidylglycerophosphatase and protein-tyrosine phosphatase dephosphorylates PGP to form phosphatidylglycerol (PG). Last, cardiolipin synthase catalyzes the synthesis of cardiolipin by transferring a phosphatidyl group from a second CDP-diacylglycerol to PG. It requires a divalent metal cation cofactor.

## Reactions among these elements
1. Dihydroxyacetone phosphate + NADH => Glycerol 3-phosphate + NAD; enzyme: Glycerol-3-phosphate dehydrogenase [NAD(+)], cytoplasmic (GPD1)
2. Oleoyl-CoA + Glycerol 3-phosphate => Coenzyme A + LysoPA(18:1(9Z)/0:0); enzyme: Glycerol-3-phosphate acyltransferase (GPAM), glycerol-3-phosphate acyltransferase
3. LysoPA(18:1(9Z)/0:0) + Stearoyl-CoA => PA(18:1(9Z)/18:0) + Coenzyme A; enzyme: 1-Acyl-sn-glycerol-3-phosphate acyltransferase epsilon (AGPAT5)
4. Cytidine triphosphate + PA(18:1(9Z)/18:0) => Pyrophosphate + CDP-DG(18:1(9Z)/18:0); enzyme: Phosphatidate cytidylyltransferase 2 (CDS2)
5. CDP-DG(18:1(9Z)/18:0) + Glycerol 3-phosphate => PGP(18:1(9Z)/18:0) + Cytidine monophosphate; enzyme: CDP-diacylglycerol--glycerol-3-phosphate 3-phosphatidyltransferase, mitochondrial (PGS1)

## Proteins
Glycerol-3-phosphate dehydrogenase [NAD(+)], cytoplasmic (GPD1, P21695); 1-Acyl-sn-glycerol-3-phosphate acyltransferase epsilon (AGPAT5, Q9NUQ2); Phosphatidate cytidylyltransferase 2 (CDS2, O95674); CDP-diacylglycerol--glycerol-3-phosphate 3-phosphatidyltransferase, mitochondrial (PGS1, Q32NB8); Phosphatidylglycerophosphatase and protein-tyrosine phosphatase 1 (PTPMT1, Q8WUK0); Cardiolipin synthase (CRLS1, Q9UJA2); Glycerol-3-phosphate acyltransferase

## Genes in the diagram
GPAM

## Metabolites
CDP-DG(18:1(9Z)/18:0); Coenzyme A; Cytidine monophosphate; Cytidine triphosphate; Dihydroxyacetone phosphate; Glycerol 3-phosphate; Hydrogen Ion; LysoPA(18:1(9Z)/0:0); NAD; NADH; Oleoyl-CoA; PA(18:1(9Z)/18:0); PG(16:0/16:0); PGP(18:1(9Z)/18:0); Phosphate; Pyrophosphate; Stearoyl-CoA; Water

## References
PMID 16678169, PMID 21173190, PMID 22409430, PMID 18238778, PMID 16460752, PMID 24549054, PMID 7772607, PMID 14702039, PMID 17974005